One subsystem of KBase model GCF_000242895.2, a genome-scale metabolic model of Bacillus sp. 1NLA3E: 8 reactions and 6 genes.
The model file names no subsystems; reactions are grouped by the subsystem or pathway that their identifiers have in BiGG, VMH, KEGG or MetaCyc, so a group may be only a fragment of its pathway.

1. ATP:4-amino-5-hydroxymethyl-2-methylpyrimidine 5-phosphotransferase, EC 2.7.1.49
   ATP + Toxopyrimidine <-> ADP + H+ + 4-Amino-5-phosphomethyl-2-methylpyrimidine  (cytosol)
   Genes: B1NLA3E_RS19150
   KEGG R03471

2. ATP:4-amino-2-methyl-5-phosphomethylpyrimidine phosphotransferase, EC 2.7.4.7
   ATP + H+ + 4-Amino-5-phosphomethyl-2-methylpyrimidine <-> ADP + 4-Amino-2-methyl-5-diphosphomethylpyrimidine  (cytosol)
   Genes: B1NLA3E_RS19150
   KEGG R04509

3. 2-methyl-4-amino-5-hydroxymethylpyrimidine-diphosphate:4-methyl-5-(2-phosphoethyl)-thiazole 2-methyl-4-aminopyridine-5-methenyltransferase, EC 2.5.1.3
   4-Methyl-5--2-phosphoethyl-thiazole + 4-Amino-2-methyl-5-diphosphomethylpyrimidine <-> PPi + Thiamine phosphate  (cytosol)
   Genes: B1NLA3E_RS19145
   KEGG R03223

4. ATP:thiamin-phosphate phosphotransferase, EC 2.7.4.16
   ATP + H+ + Thiamine phosphate -> ADP + TPP  (cytosol)
   KEGG R00617

5. ATP:thiamine diphosphotransferase, EC 2.7.6.2
   ATP + Thiamin <-> AMP + TPP + H+  (cytosol)
   Genes: B1NLA3E_RS06775
   KEGG R00619

6. glycine oxidase, EC 1.4.3.19
   Glycine -> 3 H+ + Iminoglycine  (cytosol)
   Genes: B1NLA3E_RS08225
   KEGG R07463

7. 1-Deoxy-D-xylulose-5-phosphate pyruvate-lyase (carboxylating), EC 2.2.1.7
   Pyruvate + H+ + Glyceraldehyde3-phosphate -> CO2 + 1-deoxy-D-xylulose5-phosphate  (cytosol)
   Genes: B1NLA3E_RS16035
   KEGG R05636

8. ATP:4-methyl-5-(2-hydroxyethyl)-thiazole 2-phosphotransferase, EC 2.7.1.50
   ATP + 4-Methyl-5--2-hydroxyethyl-thiazole <-> ADP + H+ + 4-Methyl-5--2-phosphoethyl-thiazole  (cytosol)
   Genes: B1NLA3E_RS19155
   KEGG R04448

Genes: B1NLA3E_RS19145, B1NLA3E_RS19150, B1NLA3E_RS08225, B1NLA3E_RS06775, B1NLA3E_RS16035, B1NLA3E_RS19155

Subsystem: Thiamine metabolism